EMBL GEMs Campylobacter hyointestinalis subsp lawsonii LMG 15993: Respiratory chain
Organism: Campylobacter hyointestinalis subsp lawsonii LMG 15993
3 reactions and 5 genes.
The model file names no subsystems; reactions are grouped by the subsystem or pathway that their identifiers have in BiGG, VMH, KEGG or MetaCyc, so a group may be only a fragment of its pathway.

1. BC10 new (BC10_new)
   2 H+ [cytosol] + 2 Ferricytochrome c-553 [cytosol] + Menaquinol 6 [cytosol] => 4 H+ [extracellular space] + Menaquinone 6 [cytosol] + 2 Ferrocytochrome c-553 [cytosol]

2. HYDA1
   2 H+ [cytosol] + H2 [extracellular space] + Menaquinone 6 [cytosol] => 2 H+ [extracellular space] + Menaquinol 6 [cytosol]
   Genes: WP_063998141.1 and WP_063998142.1 and WP_063998143.1 and WP_063998144.1

3. NADPHQR
   H+ + Nicotinamide adenine dinucleotide phosphate - reduced + Menaquinone 6 => Nicotinamide adenine dinucleotide phosphate + Menaquinol 6  (cytosol)
   Genes: WP_063998922.1